A KEGG organism pathway
Organism: Mycolicibacterium pallens (Prokaryotes > Bacteria > Actinomycetota > Mycolicibacterium) (part 4 of 9)
The steps and any description are KEGG's general ones. This genome's genes are matched to them by orthology.

Reaction sequence 45:
4) [Glycine cleavage system H]-N6-octanoyl-L-lysine <=> Dihydrolipoylprotein. [Glycine cleavage system H]-N6-octanoyl-L-lysine + [Fe-S] cluster scaffold protein carrying a [4Fe-4S]2+ cluster + 2 S-Adenosyl-L-methionine + 2 Reduced [2Fe-2S] ferredoxin + 8 H+ <=> Dihydrolipoylprotein + [Fe-S] cluster scaffold protein + 2 Hydrogen sulfide + 4 Fe2+ + 2 L-Methionine + 2 5'-Deoxyadenosine + 2 Oxidized [2Fe-2S] ferredoxin (R12424, EC 2.8.1.8). Catalysed by lipoyl synthase: lipA.

Reaction sequence 46:
1) L-Ornithine <=> L-Glutamate 5-semialdehyde. L-Ornithine + 2-Oxoglutarate <=> L-Glutamate 5-semialdehyde + L-Glutamate (R00667, EC 2.6.1.13). Catalysed by ornithine--oxo-acid transaminase: rocD (K0O64_05040).
2) L-Glutamate 5-semialdehyde <=> (S)-1-Pyrroline-5-carboxylate. L-Glutamate 5-semialdehyde <=> (S)-1-Pyrroline-5-carboxylate + H2O (R03314). Non-enzymatic.
3) (S)-1-Pyrroline-5-carboxylate <=> L-Proline. L-Proline + NAD+ <=> (S)-1-Pyrroline-5-carboxylate + NADH + H+ (R01248, EC 1.5.1.2). Catalysed by pyrroline-5-carboxylate reductase: proC (K0O64_03675). Alternatively: L-Proline + NADP+ <=> (S)-1-Pyrroline-5-carboxylate + NADPH + H+ (R01251, EC 1.5.1.2). Catalysed by pyrroline-5-carboxylate reductase: proC.
4) L-Proline <=> (S)-1-Pyrroline-5-carboxylate. L-Proline + Quinone <=> (S)-1-Pyrroline-5-carboxylate + Hydroquinone (R01253, EC 1.5.5.2). Catalysed by proline dehydrogenase: K0O64_22810.

Reaction sequence 47:
1) 3-Phospho-D-glycerate <=> 3-Phosphonooxypyruvate. 3-Phospho-D-glycerate + NAD+ <=> 3-Phosphonooxypyruvate + NADH + H+ (R01513, EC 1.1.1.95). Catalysed by D-3-phosphoglycerate dehydrogenase / 2-oxoglutarate reductase: serA (K0O64_10050).
2) 3-Phosphonooxypyruvate <=> O-Phospho-L-serine. O-Phospho-L-serine + 2-Oxoglutarate <=> 3-Phosphonooxypyruvate + L-Glutamate (R04173, EC 2.6.1.52). Catalysed by phosphoserine aminotransferase: serC (K0O64_24325).
3) O-Phospho-L-serine <=> L-Serine. O-Phospho-L-serine + H2O <=> L-Serine + Orthophosphate (R00582, EC 3.1.3.3). Catalysed by phosphoserine phosphatase: serB (K0O64_09480).

Reaction sequence 48:
1) Dimethylallyl diphosphate + Isopentenyl diphosphate <=> Geranyl diphosphate. Dimethylallyl diphosphate + Isopentenyl diphosphate <=> Diphosphate + Geranyl diphosphate (R01658, EC 2.5.1.1). Catalysed by geranylgeranyl diphosphate synthase, type I: K0O64_18060; geranylgeranyl diphosphate synthase, type II: K0O64_11200.
2) Geranyl diphosphate + Isopentenyl diphosphate <=> trans,trans-Farnesyl diphosphate. Geranyl diphosphate + Isopentenyl diphosphate <=> Diphosphate + trans,trans-Farnesyl diphosphate (R02003, EC 2.5.1.10). Catalysed by geranylgeranyl diphosphate synthase, type I: K0O64_18060; geranylgeranyl diphosphate synthase, type II: K0O64_11200.
3) trans,trans-Farnesyl diphosphate + Isopentenyl diphosphate <=> Geranylgeranyl diphosphate. trans,trans-Farnesyl diphosphate + Isopentenyl diphosphate <=> Diphosphate + Geranylgeranyl diphosphate (R02061, EC 2.5.1.29). Catalysed by geranylgeranyl diphosphate synthase, type I: K0O64_18060; geranylgeranyl diphosphate synthase, type II: K0O64_11200.

Reaction sequence 49:
1) L-Glutamate <=> L-Glutamyl 5-phosphate. ATP + L-Glutamate <=> ADP + L-Glutamyl 5-phosphate (R00239, EC 2.7.2.11). Catalysed by glutamate 5-kinase: proB (K0O64_19545).
2) L-Glutamyl 5-phosphate <=> L-Glutamate 5-semialdehyde. L-Glutamate 5-semialdehyde + Orthophosphate + NADP+ <=> L-Glutamyl 5-phosphate + NADPH + H+ (R03313, EC 1.2.1.41). Catalysed by glutamate-5-semialdehyde dehydrogenase: K0O64_19475.
3) L-Glutamate 5-semialdehyde <=> (S)-1-Pyrroline-5-carboxylate. L-Glutamate 5-semialdehyde <=> (S)-1-Pyrroline-5-carboxylate + H2O (R03314). Non-enzymatic.
4) (S)-1-Pyrroline-5-carboxylate <=> L-Proline. Reaction R01251 (proC), as in step 3 of reaction sequence 46.

Reaction sequence 50:
1) Propanoyl-CoA <=> (S)-Methylmalonyl-CoA. ATP + Propanoyl-CoA + HCO3- <=> ADP + Orthophosphate + (S)-Methylmalonyl-CoA (R01859, EC 6.4.1.3). Catalysed by acetyl-CoA/propionyl-CoA/long-chain acyl-CoA carboxylase, biotin carboxylase, biotin carboxyl carrier protein: K0O64_07315; acetyl-CoA/propionyl-CoA carboxylase carboxyl transferase subunit: K0O64_18635; propionyl-CoA/long-chain acyl-CoA carboxylase carboxyl transferase subunit: K0O64_07350; acyl-CoA carboxylase epsilon subunit: K0O64_07345.
2) (S)-Methylmalonyl-CoA <=> (R)-Methylmalonyl-CoA. (R)-Methylmalonyl-CoA <=> (S)-Methylmalonyl-CoA (R02765, EC 5.1.99.1). Catalysed by methylmalonyl-CoA/ethylmalonyl-CoA epimerase: mce (K0O64_21885).
3) (R)-Methylmalonyl-CoA <=> Succinyl-CoA (R00833, EC 5.4.99.2). Catalysed by methylmalonyl-CoA mutase: mutA (K0O64_13455), scpA (K0O64_13460); methylmalonyl-CoA mutase, N-terminal domain: K0O64_21655; methylmalonyl-CoA mutase, C-terminal domain: K0O64_21650.

Reaction sequence 51:
1) Nitrate <=> Nitrite. Nitrite + Acceptor + H2O <=> Nitrate + Reduced acceptor (R00798, EC 1.7.99.-). Catalysed by nitrate reductase / nitrite oxidoreductase, alpha subunit: K0O64_13575; nitrate reductase / nitrite oxidoreductase, beta subunit: narH (K0O64_13580); nitrate reductase gamma subunit: narI (K0O64_13590). Alternatively: Nitrate + Hydroquinone <=> Nitrite + Quinone + H2O (R09497, EC 1.7.5.1). Catalysed by nitrate reductase / nitrite oxidoreductase, alpha subunit: K0O64_13575; nitrate reductase / nitrite oxidoreductase, beta subunit: narH; nitrate reductase gamma subunit: narI.
2) Nitrite <=> Ammonia. Ammonia + 3 NAD+ + 2 H2O <=> Nitrite + 3 NADH + 3 H+ (R00787, EC 1.7.1.15). Catalysed by nitrite reductase (NADH) large subunit: nirB (K0O64_13670); nitrite reductase (NADH) small subunit: nirD (K0O64_13675).

Reaction sequence 52:
1) Pyruvate + Thiamin diphosphate => 2-(alpha-Hydroxyethyl)thiamine diphosphate. Pyruvate + Thiamin diphosphate <=> 2-(alpha-Hydroxyethyl)thiamine diphosphate + CO2 (R00014, EC 1.2.4.1, 2.2.1.6). Catalysed by pyruvate dehydrogenase E1 component subunit alpha: pdhA (K0O64_11945); pyruvate dehydrogenase E1 component: aceE (K0O64_18605), K0O64_21065; acetolactate synthase I/II/III large subunit: K0O64_05345, K0O64_10020, K0O64_25725; acetolactate synthase I/III small subunit: ilvN.
2) 2-(alpha-Hydroxyethyl)thiamine diphosphate + Enzyme N6-(lipoyl)lysine <=> [Dihydrolipoyllysine-residue acetyltransferase] S-acetyldihydrolipoyllysine + Thiamin diphosphate (R03270, EC 1.2.4.1). Catalysed by pyruvate dehydrogenase E1 component subunit alpha: pdhA; pyruvate dehydrogenase E1 component: aceE, K0O64_21065.
3) [Dihydrolipoyllysine-residue acetyltransferase] S-acetyldihydrolipoyllysine => Acetyl-CoA + Enzyme N6-(dihydrolipoyl)lysine. Acetyl-CoA + Enzyme N6-(dihydrolipoyl)lysine <=> CoA + [Dihydrolipoyllysine-residue acetyltransferase] S-acetyldihydrolipoyllysine (R02569, EC 2.3.1.12). Catalysed by pyruvate dehydrogenase E2 component (dihydrolipoyllysine-residue acetyltransferase): sucB (K0O64_18285).
  Alternative to steps 1-3: Pyruvate <=> Acetyl-CoA. Pyruvate + CoA + NAD+ <=> Acetyl-CoA + CO2 + NADH + H+ (R00209, EC 1.2.1.104). Catalysed by pyruvate dehydrogenase E1 component subunit alpha: pdhA; pyruvate dehydrogenase E1 component: aceE, K0O64_21065; dihydrolipoyl dehydrogenase: lpdA; pyruvate dehydrogenase E2 component (dihydrolipoyllysine-residue acetyltransferase): sucB. Alternatively: 2 Reduced ferredoxin + Acetyl-CoA + CO2 + 2 H+ <=> 2 Oxidized ferredoxin + Pyruvate + CoA (R01196, EC 1.2.7.1, 1.2.7.11). Catalysed by pyruvate ferredoxin oxidoreductase alpha subunit: K0O64_20135; pyruvate ferredoxin oxidoreductase beta subunit: K0O64_20140; pyruvate ferredoxin oxidoreductase gamma subunit: K0O64_20130; 2-oxoglutarate/2-oxoacid ferredoxin oxidoreductase subunit alpha: K0O64_19630; 2-oxoglutarate/2-oxoacid ferredoxin oxidoreductase subunit beta: K0O64_19625.
4) Enzyme N6-(dihydrolipoyl)lysine <=> Enzyme N6-(lipoyl)lysine. Reaction R07618 (lpdA), as in step 6 of reaction sequence 4.

Reaction sequence 53:
1) Phthalate <=> Phthalate 3,4-cis-dihydrodiol. Phthalate + Oxygen + NADH + H+ <=> Phthalate 3,4-cis-dihydrodiol + NAD+ (R09227, EC 1.14.12.-). Catalysed by phthalate 3,4-dioxygenase subunit alpha: K0O64_27630; phthalate 3,4-dioxygenase subunit beta: K0O64_27625; phthalate 3,4-dioxygenase ferredoxin component: K0O64_27610; phthalate 3,4-dioxygenase ferredoxin reductase component: K0O64_27605.
2) Phthalate 3,4-cis-dihydrodiol <=> 3,4-Dihydroxyphthalate. Phthalate 3,4-cis-dihydrodiol + NAD+ <=> 3,4-Dihydroxyphthalate + NADH + H+ (R09228, EC 1.3.1.-). Catalysed by phthalate 3,4-cis-dihydrodiol dehydrogenase: hcaB (K0O64_27615).
3) 3,4-Dihydroxyphthalate <=> 3,4-Dihydroxybenzoate. 3,4-Dihydroxyphthalate <=> 3,4-Dihydroxybenzoate + CO2 (R01634, EC 4.1.1.69). Catalysed by 3,4-dihydroxyphthalate decarboxylase: K0O64_27345.

Reaction sequence 54:
1) Phosphatidate <=> CDP-diacylglycerol. CTP + Phosphatidate <=> Diphosphate + CDP-diacylglycerol (R01799, EC 2.7.7.41). Catalysed by phosphatidate cytidylyltransferase: K0O64_10595.
2) CDP-diacylglycerol <=> Phosphatidylserine. CDP-diacylglycerol + L-Serine <=> CMP + Phosphatidylserine (R01800, EC 2.7.8.8). Catalysed by CDP-diacylglycerol---serine O-phosphatidyltransferase: pssA (K0O64_03225).
3) Phosphatidylserine <=> Phosphatidylethanolamine. Phosphatidylserine <=> Phosphatidylethanolamine + CO2 (R02055, EC 4.1.1.65). Catalysed by phosphatidylserine decarboxylase: K0O64_03230.

Reaction sequence 55:
1) D-Fructose 6-phosphate <=> D-Mannose 6-phosphate. D-Mannose 6-phosphate <=> D-Fructose 6-phosphate (R00772, EC 5.3.1.8). Catalysed by mannose-6-phosphate isomerase: manA (K0O64_07455).
2) D-Mannose 6-phosphate <=> D-Mannose 1-phosphate (R01818, EC 5.4.2.8). Catalysed by phosphomannomutase: K0O64_07100, K0O64_07445.
3) D-Mannose 1-phosphate <=> GDP-mannose. GTP + D-Mannose 1-phosphate <=> Diphosphate + GDP-mannose (R00885, EC 2.7.7.13). Catalysed by mannose-1-phosphate guanylyltransferase: K0O64_07405.

Reaction sequence 56:
1) L-Serine <=> O-Acetyl-L-serine. L-Serine + Acetyl-CoA <=> O-Acetyl-L-serine + CoA (R00586, EC 2.3.1.30). Catalysed by serine O-acetyltransferase: cysE (K0O64_27990).
2) O-Acetyl-L-serine + Hydrogen sulfide <=> L-Cysteine. O-Acetyl-L-serine + Hydrogen sulfide <=> L-Cysteine + Acetate (R00897, EC 2.5.1.47). Catalysed by cysteine synthase: cysK (K0O64_27985).

Reaction sequence 57:
1) Acetyl-CoA <=> Acetyl phosphate. Acetyl-CoA + Orthophosphate <=> CoA + Acetyl phosphate (R00230, EC 2.3.1.8). Catalysed by phosphate acetyltransferase: pta (K0O64_02950).
2) Acetyl phosphate <=> Acetate. ATP + Acetate <=> ADP + Acetyl phosphate (R00315, EC 2.7.2.1). Catalysed by acetate kinase: K0O64_02955.

Reaction sequence 58:
1) UDP-glucose <=> UDP-glucuronate. UDP-glucose + H2O + 2 NAD+ <=> UDP-glucuronate + 2 NADH + 2 H+ (R00286, EC 1.1.1.22). Catalysed by UDPglucose 6-dehydrogenase: K0O64_02255.
2) UDP-glucuronate <=> UDP-D-galacturonate (R01385, EC 5.1.3.6). Catalysed by UDP-glucuronate 4-epimerase: K0O64_29030.

Reaction sequence 59:
1) UDP-glucose <=> UDP-alpha-D-galactose (R00291, EC 5.1.3.2). Catalysed by UDP-glucose 4-epimerase: K0O64_03690, galE (K0O64_07130), K0O64_16805, K0O64_26420.
2) UDP-alpha-D-galactose <=> UDP-alpha-D-galactofuranose (R00505, EC 5.4.99.9). Catalysed by UDP-galactopyranose mutase: glf (K0O64_28205).

Reaction sequence 60 (genes listed for only part of it):
1) Acetyl-CoA <=> Malonyl-CoA. Reaction R00742 (K0O64_07675, K0O64_07315, K0O64_18635), as in step 1 of reaction sequence 34.
2) Malonyl-CoA + Acyl-carrier protein <=> Malonyl-[acyl-carrier protein]. Reaction R01626 (K0O64_04880, K0O64_18615, K0O64_20780), as in step 2 of reaction sequence 34.
3) Long-chain acyl-CoA + Malonyl-[acyl-carrier protein] => Long-chain 3-oxoacyl-[acyl-carrier protein]. Reaction R13257. No gene is listed for this step.
4) From the product of step 2: Long-chain acyl-[acyl-carrier protein] + Malonyl-[acyl-carrier protein] => Long-chain 3-oxoacyl-[acyl-carrier protein]. Long-chain acyl-[acyl-carrier protein] + Malonyl-[acyl-carrier protein] <=> Long-chain 3-oxoacyl-[acyl-carrier protein] + CO2 + Acyl-carrier protein (R13258, EC 2.3.1.293). Catalysed by meromycolic acid 3-oxoacyl-[acyl-carrier protein] synthase I: K0O64_18625.
5) Long-chain 3-oxoacyl-[acyl-carrier protein] => Long-chain (3R)-3-hydroxyacyl-[acyl-carrier protein]. Long-chain (3R)-3-hydroxyacyl-[acyl-carrier protein] + NADP+ <=> Long-chain 3-oxoacyl-[acyl-carrier protein] + NADPH + H+ (R13259, EC 1.1.1.-). Catalysed by meromycolic acid 3-oxoacyl-[acyl-carrier protein] reductase: K0O64_13415.
6) Long-chain (3R)-3-hydroxyacyl-[acyl-carrier protein] => Long-chain trans-2-enoyl-[acyl-carrier protein]. Long-chain (3R)-3-hydroxyacyl-[acyl-carrier protein] <=> Long-chain trans-2-enoyl-[acyl-carrier protein] + H2O (R13260, EC 4.2.1.-). Catalysed by meromycolic acid (3R)-3-hydroxyacyl-[acyl-carrier protein] dehydratase HadA: hadA (K0O64_04710); meromycolic acid (3R)-3-hydroxyacyl-[acyl-carrier protein] dehydratase HadB: hadB (K0O64_04715); meromycolic acid (3R)-3-hydroxyacyl-[acyl-carrier protein] dehydratase HadAB: K0O64_28965.
7) Long-chain trans-2-enoyl-[acyl-carrier protein] => Long-chain acyl-[acyl-carrier protein]. Long-chain acyl-[acyl-carrier protein] + NAD+ <=> Long-chain trans-2-enoyl-[acyl-carrier protein] + NADH + H+ (R13261, EC 1.3.1.118). Catalysed by meromycolic acid enoyl-[acyl-carrier protein] reductase: fabI (K0O64_13420).
8) From the product of step 2: Very-long-chain acyl-[acyl-carrier protein] + Malonyl-[acyl-carrier protein] => Very-long-chain 3-oxoacyl-[acyl-carrier protein]. Very-long-chain acyl-[acyl-carrier protein] + Malonyl-[acyl-carrier protein] <=> Very-long-chain 3-oxoacyl-[acyl-carrier protein] + CO2 + Acyl-carrier protein (R13262, EC 2.3.1.293). Catalysed by meromycolic acid 3-oxoacyl-[acyl-carrier protein] synthase I: K0O64_18625.
9) Very-long-chain 3-oxoacyl-[acyl-carrier protein] => Very-long-chain (3R)-3-hydroxyacyl-[acyl-carrier protein]. Very-long-chain (3R)-3-hydroxyacyl-[acyl-carrier protein] + NADP+ <=> Very-long-chain 3-oxoacyl-[acyl-carrier protein] + NADPH + H+ (R13263, EC 1.1.1.-). Catalysed by meromycolic acid 3-oxoacyl-[acyl-carrier protein] reductase: K0O64_13415.
10) Very-long-chain (3R)-3-hydroxyacyl-[acyl-carrier protein] => Very-long-chain trans-2-enoyl-[acyl-carrier protein]. Very-long-chain (3R)-3-hydroxyacyl-[acyl-carrier protein] <=> Very-long-chain trans-2-enoyl-[acyl-carrier protein] + H2O (R13264, EC 4.2.1.-). Catalysed by meromycolic acid (3R)-3-hydroxyacyl-[acyl-carrier protein] dehydratase HadA: hadA; meromycolic acid (3R)-3-hydroxyacyl-[acyl-carrier protein] dehydratase HadB: hadB; meromycolic acid (3R)-3-hydroxyacyl-[acyl-carrier protein] dehydratase HadAB: K0O64_28965.
11) Very-long-chain trans-2-enoyl-[acyl-carrier protein] => Very-long-chain acyl-[acyl-carrier protein]. Very-long-chain acyl-[acyl-carrier protein] + NAD+ <=> Very-long-chain trans-2-enoyl-[acyl-carrier protein] + NADH + H+ (R13265, EC 1.3.1.118). Catalysed by meromycolic acid enoyl-[acyl-carrier protein] reductase: fabI.
12) From the product of step 2: Ultra-long-chain mono-unsaturated acyl-[acyl-carrier protein] + Malonyl-[acyl-carrier protein] <=> Ultra-long-chain mono-unsaturated 3-oxo-fatty acyl-[acyl-carrier protein]. Ultra-long-chain mono-unsaturated acyl-[acyl-carrier protein] + Malonyl-[acyl-carrier protein] <=> Ultra-long-chain mono-unsaturated 3-oxo-fatty acyl-[acyl-carrier protein] + CO2 + Acyl-carrier protein (R13266, EC 2.3.1.293). Catalysed by meromycolic acid 3-oxoacyl-[acyl-carrier protein] synthase I: K0O64_18625.
13) Ultra-long-chain mono-unsaturated 3-oxo-fatty acyl-[acyl-carrier protein] <=> Ultra-long-chain mono-unsaturated (3R)-3-hydroxyacyl-[acyl-carrier protein]. Ultra-long-chain mono-unsaturated (3R)-3-hydroxyacyl-[acyl-carrier protein] + NADP+ <=> Ultra-long-chain mono-unsaturated 3-oxo-fatty acyl-[acyl-carrier protein] + NADPH + H+ (R13267, EC 1.1.1.-). Catalysed by meromycolic acid 3-oxoacyl-[acyl-carrier protein] reductase: K0O64_13415.
14) Ultra-long-chain mono-unsaturated (3R)-3-hydroxyacyl-[acyl-carrier protein] <=> Ultra-long-chain mono-unsaturated trans-2-enoyl-[acyl-carrier protein]. Ultra-long-chain mono-unsaturated (3R)-3-hydroxyacyl-[acyl-carrier protein] <=> Ultra-long-chain mono-unsaturated trans-2-enoyl-[acyl-carrier protein] + H2O (R13268, EC 4.2.1.-). Catalysed by meromycolic acid (3R)-3-hydroxyacyl-[acyl-carrier protein] dehydratase HadA: hadA; meromycolic acid (3R)-3-hydroxyacyl-[acyl-carrier protein] dehydratase HadB: hadB; meromycolic acid (3R)-3-hydroxyacyl-[acyl-carrier protein] dehydratase HadAB: K0O64_28965.
15) Ultra-long-chain mono-unsaturated trans-2-enoyl-[acyl-carrier protein] <=> Ultra-long-chain mono-unsaturated acyl-[acyl-carrier protein]. Ultra-long-chain mono-unsaturated acyl-[acyl-carrier protein] + NAD+ <=> Ultra-long-chain mono-unsaturated trans-2-enoyl-[acyl-carrier protein] + NADH + H+ (R13269, EC 1.3.1.118). Catalysed by meromycolic acid enoyl-[acyl-carrier protein] reductase: fabI.
16) From the product of step 2: Ultra-long-chain di-unsaturated acyl-[acyl-carrier protein] + Malonyl-[acyl-carrier protein] <=> Ultra-long-chain di-unsaturated 3-oxo-fatty acyl-[acyl-carrier protein]. Ultra-long-chain di-unsaturated acyl-[acyl-carrier protein] + Malonyl-[acyl-carrier protein] <=> Ultra-long-chain di-unsaturated 3-oxo-fatty acyl-[acyl-carrier protein] + CO2 + Acyl-carrier protein (R13270, EC 2.3.1.294). Catalysed by meromycolic acid 3-oxoacyl-[acyl-carrier protein] synthase II: K0O64_04540, K0O64_18630.
17) Ultra-long-chain di-unsaturated 3-oxo-fatty acyl-[acyl-carrier protein] <=> Ultra-long-chain di-unsaturated (3R)-3-hydroxyacyl-[acyl-carrier protein]. Ultra-long-chain di-unsaturated (3R)-3-hydroxyacyl-[acyl-carrier protein] + NADP+ <=> Ultra-long-chain di-unsaturated 3-oxo-fatty acyl-[acyl-carrier protein] + NADPH + H+ (R13271, EC 1.1.1.-). Catalysed by meromycolic acid 3-oxoacyl-[acyl-carrier protein] reductase: K0O64_13415.
18) Ultra-long-chain di-unsaturated (3R)-3-hydroxyacyl-[acyl-carrier protein] <=> Ultra-long-chain di-unsaturated trans-2-enoyl-[acyl-carrier protein]. Ultra-long-chain di-unsaturated (3R)-3-hydroxyacyl-[acyl-carrier protein] <=> Ultra-long-chain di-unsaturated trans-2-enoyl-[acyl-carrier protein] + H2O (R13272, EC 4.2.1.-). Catalysed by meromycolic acid (3R)-3-hydroxyacyl-[acyl-carrier protein] dehydratase HadB: hadB; meromycolic acid (3R)-3-hydroxyacyl-[acyl-carrier protein] dehydratase HadC: hadC (K0O64_04720); meromycolic acid (3R)-3-hydroxyacyl-[acyl-carrier protein] dehydratase HadD: K0O64_03700.
19) Ultra-long-chain di-unsaturated trans-2-enoyl-[acyl-carrier protein] <=> Ultra-long-chain di-unsaturated acyl-[acyl-carrier protein]. Ultra-long-chain di-unsaturated acyl-[acyl-carrier protein] + NAD+ <=> Ultra-long-chain di-unsaturated trans-2-enoyl-[acyl-carrier protein] + NADH + H+ (R13273, EC 1.3.1.118). Catalysed by meromycolic acid enoyl-[acyl-carrier protein] reductase: fabI.

Reaction sequence 61 (genes listed for only part of it):
1) GTP <=> Formamidopyrimidine nucleoside triphosphate. GTP + H2O <=> Formamidopyrimidine nucleoside triphosphate (R00428, EC 3.5.4.16). Catalysed by GTP cyclohydrolase IA: folE (K0O64_26300).
2) Formamidopyrimidine nucleoside triphosphate <=> 2,5-Diaminopyrimidine nucleoside triphosphate. Formamidopyrimidine nucleoside triphosphate + H2O <=> 2,5-Diaminopyrimidine nucleoside triphosphate + Formate (R05046, EC 3.5.4.16). Catalysed by GTP cyclohydrolase IA: folE.
3) 2,5-Diaminopyrimidine nucleoside triphosphate <=> 2,5-Diamino-6-(5'-triphosphoryl-3',4'-trihydroxy-2'-oxopentyl)-amino-4-oxopyrimidine (R05048, EC 3.5.4.16). Catalysed by GTP cyclohydrolase IA: folE.
4) 2,5-Diamino-6-(5'-triphosphoryl-3',4'-trihydroxy-2'-oxopentyl)-amino-4-oxopyrimidine <=> 7,8-Dihydroneopterin 3'-triphosphate. 7,8-Dihydroneopterin 3'-triphosphate + H2O <=> 2,5-Diamino-6-(5'-triphosphoryl-3',4'-trihydroxy-2'-oxopentyl)-amino-4-oxopyrimidine (R04639, EC 3.5.4.16). Catalysed by GTP cyclohydrolase IA: folE.
5) 7,8-Dihydroneopterin 3'-triphosphate <=> Dihydroneopterin phosphate. Reaction R04638. No gene is listed for this step.
6) Dihydroneopterin phosphate <=> 7,8-Dihydroneopterin. Reaction R04621. No gene is listed for this step.
7) 7,8-Dihydroneopterin <=> 6-(Hydroxymethyl)-7,8-dihydropterin. 7,8-Dihydroneopterin <=> Glycolaldehyde + 6-(Hydroxymethyl)-7,8-dihydropterin (R03504, EC 4.1.2.25). Catalysed by 7,8-dihydroneopterin aldolase/epimerase/oxygenase: folB (K0O64_26290).
8) 6-(Hydroxymethyl)-7,8-dihydropterin <=> 6-Hydroxymethyl-7,8-dihydropterin diphosphate. ATP + 6-(Hydroxymethyl)-7,8-dihydropterin <=> AMP + 6-Hydroxymethyl-7,8-dihydropterin diphosphate (R03503, EC 2.7.6.3). Catalysed by 2-amino-4-hydroxy-6-hydroxymethyldihydropteridine diphosphokinase: folK (K0O64_26285).
9) From the product of step 7: 6-(Hydroxymethyl)-7,8-dihydropterin <=> Dihydropteroate. 6-(Hydroxymethyl)-7,8-dihydropterin + 4-Aminobenzoate <=> Dihydropteroate + H2O (R03066, EC 2.5.1.15). Catalysed by dihydropteroate synthase: folP (K0O64_22740), folP (K0O64_26295).
10) From the product of step 8: 6-Hydroxymethyl-7,8-dihydropterin diphosphate <=> Dihydropteroate. 6-Hydroxymethyl-7,8-dihydropterin diphosphate + 4-Aminobenzoate <=> Diphosphate + Dihydropteroate (R03067, EC 2.5.1.15). Catalysed by dihydropteroate synthase: folP.
11) Dihydropteroate <=> Dihydrofolate. ATP + Dihydropteroate + L-Glutamate <=> ADP + Orthophosphate + Dihydrofolate (R02237, EC 6.3.2.12, 6.3.2.17). Catalysed by dihydrofolate synthase / folylpolyglutamate synthase: K0O64_19580.
12) Dihydrofolate <=> Tetrahydrofolate. Tetrahydrofolate + NAD+ <=> Dihydrofolate + NADH + H+ (R00936, EC 1.5.1.3). Catalysed by dihydrofolate reductase: K0O64_11250. Alternatively: Tetrahydrofolate + NADP+ <=> Dihydrofolate + NADPH + H+ (R00939, EC 1.5.1.3). Catalysed by dihydrofolate reductase: K0O64_11250.

Reaction sequence 62 (genes listed for only part of it):
1) Acetyl-CoA <=> Pyruvate. Reaction R01196 (K0O64_20135, K0O64_20140, K0O64_20130, K0O64_19630, K0O64_19625), as in the alternative to steps 1-3 of reaction sequence 52.
2) Pyruvate <=> Phosphoenolpyruvate. ATP + Pyruvate + H2O <=> AMP + Phosphoenolpyruvate + Orthophosphate (R00199, EC 2.7.9.2). Catalysed by pyruvate, water dikinase: ppsA (K0O64_11830).
3) Phosphoenolpyruvate <=> Oxaloacetate. Orthophosphate + Oxaloacetate <=> H2O + Phosphoenolpyruvate + CO2 (R00345, EC 4.1.1.31). Catalysed by phosphoenolpyruvate carboxylase: ppc (K0O64_13225).
  Alternative to steps 2-3: Pyruvate <=> Oxaloacetate. ATP + Pyruvate + HCO3- <=> ADP + Orthophosphate + Oxaloacetate (R00344, EC 6.4.1.1). Catalysed by pyruvate carboxylase: K0O64_10245.
4) Oxaloacetate <=> (S)-Malate. Reaction R00342. No gene is listed for this step.
5) (S)-Malate <=> Fumarate. Reaction R01082 (K0O64_05955), as in step 9 of reaction sequence 4.
6) Fumarate <=> Succinate. Reaction R02164 (K0O64_01685, sdhA, K0O64_27565, K0O64_01680, K0O64_07035, sdhC, K0O64_07045), as in step 8 of reaction sequence 4.
7) Succinate <=> Succinyl-CoA. Reaction R00405 (sucD, sucC), as in step 7 of reaction sequence 4.
8) Succinyl-CoA <=> 2-Oxoglutarate. Reaction R01197 (K0O64_19630, K0O64_19625), as in the alternative to steps 4-5 of reaction sequence 4.
9) 2-Oxoglutarate <=> Isocitrate. Reaction R00267 (K0O64_06900), as in step 3 of reaction sequence 4.
10) Isocitrate <=> cis-Aconitate. Reaction R01900 (acnA), as in step 2 of reaction sequence 4.
11) cis-Aconitate <=> Citrate. Reaction R01325 (acnA), as in step 2 of reaction sequence 4.
12) Citrate <=> (3S)-Citryl-CoA. Reaction R01322. No gene is listed for this step.
13) (3S)-Citryl-CoA <=> Oxaloacetate + Acetyl-CoA. Reaction R00354. No gene is listed for this step.

Reaction sequence 63:
1) Uroporphyrinogen III <=> Precorrin 2. Reaction R03194 (cobA, K0O64_03725), as in step 6 of reaction sequence 16.
2) Precorrin 2 <=> Precorrin 3A. S-Adenosyl-L-methionine + Precorrin 2 <=> S-Adenosyl-L-homocysteine + Precorrin 3A + H+ (R03948, EC 2.1.1.130). Catalysed by precorrin-2 C20-methyltransferase / precorrin-3B C17-methyltransferase: K0O64_14120.
3) Precorrin 3A <=> Precorrin 3B. Precorrin 3A + Oxygen + NADH + H+ <=> Precorrin 3B + NAD+ + H2O (R05217, EC 1.14.13.83). Catalysed by precorrin-3B synthase: cobG (K0O64_14140).
4) Precorrin 3B <=> Precorrin 4. S-Adenosyl-L-methionine + Precorrin 3B <=> S-Adenosyl-L-homocysteine + Precorrin 4 (R05180, EC 2.1.1.131). Catalysed by precorrin-2 C20-methyltransferase / precorrin-3B C17-methyltransferase: K0O64_14120.
5) Precorrin 4 <=> Precorrin 5. S-Adenosyl-L-methionine + Precorrin 4 <=> S-Adenosyl-L-homocysteine + Precorrin 5 (R05181, EC 2.1.1.133). Catalysed by precorrin-4/cobalt-precorrin-4 C11-methyltransferase: cobM (K0O64_14105).
6) Precorrin 5 <=> Precorrin 6X. Precorrin 6X + Acetate + S-Adenosyl-L-homocysteine <=> Precorrin 5 + S-Adenosyl-L-methionine + H2O (R05219, EC 2.1.1.152). Catalysed by precorrin-6A synthase: cobF (K0O64_23830).
7) Precorrin 6X <=> Precorrin 6Y. Precorrin 6Y + NADP+ <=> Precorrin 6X + NADPH + H+ (R05150, EC 1.3.1.54). Catalysed by precorrin-6A/cobalt-precorrin-6A reductase: K0O64_14110.
8) Precorrin 6Y <=> Precorrin 8X. 2 S-Adenosyl-L-methionine + Precorrin 6Y <=> 2 S-Adenosyl-L-homocysteine + Precorrin 8X + CO2 (R05149, EC 2.1.1.132). Catalysed by precorrin-6B C5,15-methyltransferase / cobalt-precorrin-6B C5,C15-methyltransferase: cbiE (K0O64_14100).
9) Precorrin 8X <=> Hydrogenobyrinate (R05177, EC 5.4.99.61). Catalysed by precorrin-8X/cobalt-precorrin-8 methylmutase: K0O64_14125.
10) Hydrogenobyrinate <=> Hydrogenobyrinate a,c diamide. Hydrogenobyrinate + 2 L-Glutamine + 2 ATP + 2 H2O <=> Hydrogenobyrinate a,c diamide + 2 Orthophosphate + 2 L-Glutamate + 2 ADP (R05224, EC 6.3.5.9). Catalysed by cobyrinic acid a,c-diamide synthase: K0O64_10925.
11) Hydrogenobyrinate a,c diamide <=> Cob(II)yrinate a,c diamide. Hydrogenobyrinate a,c diamide + Cobalt ion + ATP + H2O <=> Cob(II)yrinate a,c diamide + Orthophosphate + ADP + H+ (R05227, EC 6.6.1.2). Catalysed by cobaltochelatase CobN: cobN (K0O64_14180).

Reaction sequence 64 (genes listed for only part of it):
1) L-Glutamate <=> L-Glutamyl-tRNA(Glu). tRNA(Glu) + L-Glutamate + ATP <=> L-Glutamyl-tRNA(Glu) + Diphosphate + AMP (R05578, EC 6.1.1.17). Catalysed by glutamyl-tRNA synthetase: gltX (K0O64_10070), gluQRS (K0O64_27150).
2) L-Glutamyl-tRNA(Glu) <=> (S)-4-Amino-5-oxopentanoate. Reaction R04109 (K0O64_03715), as in step 1 of reaction sequence 14.
3) (S)-4-Amino-5-oxopentanoate <=> 5-Aminolevulinate. Reaction R02272 (hemL), as in step 2 of reaction sequence 14.
4) 5-Aminolevulinate <=> Porphobilinogen. Reaction R00036 (hemB), as in step 3 of reaction sequence 14.
5) Porphobilinogen <=> Hydroxymethylbilane. Reaction R00084 (hemC), as in step 4 of reaction sequence 14.
6) Hydroxymethylbilane <=> Uroporphyrinogen III. Reaction R03165 (K0O64_13680, K0O64_03725), as in step 5 of reaction sequence 14.
7) Uroporphyrinogen III <=> Coproporphyrinogen III. Reaction R03197 (hemE), as in step 6 of reaction sequence 14.
8) Coproporphyrinogen III <=> Protoporphyrinogen IX. Reaction R03220 or R06895. No gene is listed for this step.
9) Protoporphyrinogen IX <=> Protoporphyrin. Protoporphyrinogen IX + 3 Oxygen <=> Protoporphyrin + 3 Hydrogen peroxide (R03222, EC 1.3.3.4). Catalysed by protoporphyrinogen/coproporphyrinogen III oxidase: K0O64_11685.
10) Protoporphyrin <=> Heme. Protoporphyrin + Fe2+ <=> Heme + 2 H+ (R00310, EC 4.98.1.1). Catalysed by protoporphyrin/coproporphyrin ferrochelatase: K0O64_13425.

Reaction sequence 65 (genes listed for only part of it):
1) GTP <=> 2,5-Diamino-6-(5-phospho-D-ribosylamino)pyrimidin-4(3H)-one. GTP + 4 H2O <=> Formate + 2,5-Diamino-6-(5-phospho-D-ribosylamino)pyrimidin-4(3H)-one + 2 Orthophosphate (R00425, EC 3.5.4.25). Catalysed by 3,4-dihydroxy 2-butanone 4-phosphate synthase / GTP cyclohydrolase II: K0O64_13150.
2) 2,5-Diamino-6-(5-phospho-D-ribosylamino)pyrimidin-4(3H)-one <=> 5-Amino-6-(5'-phosphoribosylamino)uracil. 2,5-Diamino-6-(5-phospho-D-ribosylamino)pyrimidin-4(3H)-one + H2O <=> 5-Amino-6-(5'-phosphoribosylamino)uracil + Ammonia (R03459, EC 3.5.4.26). Catalysed by diaminohydroxyphosphoribosylaminopyrimidine deaminase / 5-amino-6-(5-phosphoribosylamino)uracil reductase: ribD (K0O64_13095).
3) 5-Amino-6-(5'-phosphoribosylamino)uracil <=> 5-Amino-6-(5'-phospho-D-ribitylamino)uracil. 5-Amino-6-(5'-phospho-D-ribitylamino)uracil + NADP+ <=> 5-Amino-6-(5'-phosphoribosylamino)uracil + NADPH + H+ (R03458, EC 1.1.1.193). Catalysed by diaminohydroxyphosphoribosylaminopyrimidine deaminase / 5-amino-6-(5-phosphoribosylamino)uracil reductase: ribD.
4) 5-Amino-6-(5'-phospho-D-ribitylamino)uracil <=> 5-Amino-6-(1-D-ribitylamino)uracil. Reaction R07280. No gene is listed for this step.
5) New starting compound: D-Ribulose 5-phosphate <=> L-3,4-Dihydroxybutan-2-one 4-phosphate. D-Ribulose 5-phosphate <=> L-3,4-Dihydroxybutan-2-one 4-phosphate + Formate (R07281, EC 4.1.99.12). Catalysed by 3,4-dihydroxy 2-butanone 4-phosphate synthase / GTP cyclohydrolase II: K0O64_13150.
6) 5-Amino-6-(1-D-ribitylamino)uracil + L-3,4-Dihydroxybutan-2-one 4-phosphate <=> 6,7-Dimethyl-8-(D-ribityl)lumazine. 5-Amino-6-(1-D-ribitylamino)uracil + L-3,4-Dihydroxybutan-2-one 4-phosphate <=> 6,7-Dimethyl-8-(D-ribityl)lumazine + 2 H2O + Orthophosphate (R04457, EC 2.5.1.78). Catalysed by 6,7-dimethyl-8-ribityllumazine synthase: ribH (K0O64_13155).
7) 6,7-Dimethyl-8-(D-ribityl)lumazine <=> Riboflavin. 2 6,7-Dimethyl-8-(D-ribityl)lumazine <=> Riboflavin + 5-Amino-6-(1-D-ribitylamino)uracil (R00066, EC 2.5.1.9). Catalysed by riboflavin synthase: K0O64_13130.
8) Riboflavin <=> FMN. ATP + Riboflavin <=> ADP + FMN (R00549, EC 2.7.1.26). Catalysed by riboflavin kinase / FMN adenylyltransferase: K0O64_11085.
9) FMN <=> FAD. ATP + FMN <=> Diphosphate + FAD (R00161, EC 2.7.7.2). Catalysed by riboflavin kinase / FMN adenylyltransferase: K0O64_11085.

The pathway described above: Metabolic pathways - Mycolicibacterium pallens
KEGG pathway mpae01100
